One subsystem of Gut microbiome atlas model msp_0091, a genome-scale metabolic model of Prevotella sp. CAG:604 (metagenomic species pangenome msp_0091): 11 reactions.
The model file names no subsystems; reactions are grouped by the subsystem or pathway that their identifiers have in BiGG, VMH, KEGG or MetaCyc, so a group may be only a fragment of its pathway.

- D-arabino-6-Phospho-hex-3-ulose ⇌ D-fructose-6-phosphate in the cytosol. rxn03644 (EC 5.-.-.-), no gene assigned.
- ATP + D-fructose-6-phosphate → ADP + D-fructose-1,6-bisphosphate in the cytosol. ATP:D-fructose-6-phosphate 1-phosphotransferase (EC 2.7.1.11), no gene assigned.
- H2O + D-fructose-1,6-bisphosphate → Phosphate + H+ + D-fructose-6-phosphate in the cytosol. D-Fructose-1,6-bisphosphate 1-phosphohydrolase (EC 3.1.3.11), no gene assigned.
- D-fructose-1,6-bisphosphate ⇌ Glycerone-phosphate + Glyceraldehyde3-phosphate in the cytosol. D-Fructose-1,6-bisphosphate D-glyceraldehyde-3-phosphate-lyase (EC 4.1.2.13), no gene assigned.
- NAD + S-(Hydroxymethyl)glutathione → NADH + H+ + S-Formylglutathione in the cytosol. S-(hydroxymethyl)glutathione dehydrogenase (EC 1.1.1.284), no gene assigned.
- H2O + (CH3)3N + Electron-transferring flavoprotein ⇌ Formaldehyde + (CH3)2NH + Reduced electron-transferring flavoprotein in the cytosol. trimethylamine:electron-transferring flavoprotein (EC 1.5.8.2), no gene assigned.
- H2O + (CH3)2NH + Electron-transferring flavoprotein ⇌ Formaldehyde + Methanamine + Reduced electron-transferring flavoprotein in the cytosol. dimethylamine:electron-transferring flavoprotein oxidoreductase (EC 1.5.8.1), no gene assigned.
- H2O + Formylmethanofuran ⇌ Formate + Methanofuran in the cytosol. rxn07849 (EC 1.2.99.5), no gene assigned.
- NADP + Formate → NADPH + CO2 in the cytosol. Formate:NADP+ oxidoreductase (EC 1.2.1.43), no gene assigned.
- H2O + Acetyl-CoA + 2-Oxoadipate → CoA + H+ + (R)-(homo)2citrate in the cytosol. rxn11858 (EC 4.1.3.-), no gene assigned.
- H2O + Acetyl-CoA + 2-Oxopimelate → CoA + H+ + (R)-(homo)3citrate in the cytosol. rxn11859 (EC 4.1.3.-), no gene assigned.

Subsystem: Methane metabolism